# Cardiolipin Biosynthesis CL(18:1(11Z)/22:5(7Z,10Z,13Z,16Z,19Z)/18:1(9Z)/16:0) (SMP0070703, PW071719)

Organism: Mus musculus
Category: Metabolic

## Summary
Cardiolipin (CL) is an important component of the inner mitochondrial membrane where it constitutes about 20% of the total lipid composition. It is essential for the optimal function of numerous enzymes that are involved in mitochondrial energy metabolism (Wikipedia). Cardiolipin biosynthesis occurs mainly in the mitochondria, but there also exists an alternative synthesis route for CDP-diacylglycerol that takes place in the endoplasmic reticulum. This second route may supplement this pathway. All membrane-localized enzymes are coloured dark green in the image. First, dihydroxyacetone phosphate (or glycerone phosphate) from glycolysis is used by the cytosolic enzyme glycerol-3-phosphate dehydrogenase [NAD(+)] to synthesize sn-glycerol 3-phosphate. Second, the mitochondrial outer membrane enzyme glycerol-3-phosphate acyltransferase esterifies an acyl-group to the sn-1 position of sn-glycerol 3-phosphate to form 1-acyl-sn-glycerol 3-phosphate (lysophosphatidic acid or LPA). Third, the enzyme 1-acyl-sn-glycerol-3-phosphate acyltransferase converts LPA into phosphatidic acid (PA or 1,2-diacyl-sn-glycerol 3-phosphate) by esterifying an acyl-group to the sn-2 position of the glycerol backbone. PA is then transferred to the inner mitochondrial membrane to continue cardiolipin synthesis. Fourth, magnesium-dependent phosphatidate cytidylyltransferase catalyzes the conversion of PA into CDP-diacylglycerol. Fifth, CDP-diacylglycerol--glycerol-3-phosphate 3-phosphatidyltransferase synthesizes phosphatidylglycerophosphate (PGP). Sixth, phosphatidylglycerophosphatase and protein-tyrosine phosphatase dephosphorylates PGP to form phosphatidylglycerol (PG). Last, cardiolipin synthase catalyzes the synthesis of cardiolipin by transferring a phosphatidyl group from a second CDP-diacylglycerol to PG. It requires a divalent metal cation cofactor.

## Steps
1. NADH + Dihydroxyacetone phosphate + Hydrogen Ion => NAD + Glycerol 3-phosphate; catalysed by Glycerol-3-phosphate dehydrogenase [NAD(+)], cytoplasmic (Gpd1)
2. Glycerol 3-phosphate + cis-Vaccenoyl-CoA => Coenzyme A + LPA(18:1(11Z)/0:0); catalysed by Glycerol-3-phosphate acyltransferase 1, mitochondrial (Gpam)
3. Clupanodonoyl-CoA + LPA(18:1(11Z)/0:0) => Coenzyme A + PA(18:1(11Z)/22:5(7Z,10Z,13Z,16Z,19Z)); catalysed by 1-acyl-sn-glycerol-3-phosphate acyltransferase epsilon (Agpat5)
4. Transport: PA(18:1(11Z)/22:5(7Z,10Z,13Z,16Z,19Z)) [Mitochondrial Outer Membrane] => PA(18:1(11Z)/22:5(7Z,10Z,13Z,16Z,19Z)) [Mitochondrial Inner Membrane]
5. Cytidine triphosphate + PA(18:1(11Z)/22:5(7Z,10Z,13Z,16Z,19Z)) => CDP-DG(18:1(11Z)/22:5(7Z,10Z,13Z,16Z,19Z)) + Pyrophosphate; catalysed by Phosphatidate cytidylyltransferase 2 (Cds2); EC 2.7.7.41
6. CDP-DG(18:1(11Z)/22:5(7Z,10Z,13Z,16Z,19Z)) + Glycerol 3-phosphate => Cytidine monophosphate + PGP(18:1(11Z)/22:5(7Z,10Z,13Z,16Z,19Z)); catalysed by CDP-diacylglycerol--glycerol-3-phosphate 3-phosphatidyltransferase, mitochondrial (Pgs1); EC 2.7.8.5
7. Water + PGP(18:1(11Z)/22:5(7Z,10Z,13Z,16Z,19Z)) => Phosphate + PG(18:1(11Z)/22:5(7Z,10Z,13Z,16Z,19Z)); catalysed by Phosphatidylglycerophosphatase and protein-tyrosine phosphatase 1 (Ptpmt1)
8. CDP-DG(18:1(9Z)/16:0) + PG(18:1(11Z)/22:5(7Z,10Z,13Z,16Z,19Z)) => Cytidine monophosphate + CL(18:1(11Z)/22:5(7Z,10Z,13Z,16Z,19Z)/18:1(9Z)/16:0); catalysed by Cardiolipin synthase (CMP-forming) (Crls1)

## Linked pathways
Glycolysis via Dihydroxyacetone phosphate

## Proteins
Glycerol-3-phosphate acyltransferase 1, mitochondrial (Gpam, Q61586); Phosphatidylglycerophosphatase and protein-tyrosine phosphatase 1 (Ptpmt1, Q66GT5); CDP-diacylglycerol--glycerol-3-phosphate 3-phosphatidyltransferase, mitochondrial (Pgs1, Q8BHF7); Phosphatidate cytidylyltransferase 2 (Cds2, Q99L43); 1-acyl-sn-glycerol-3-phosphate acyltransferase epsilon (Agpat5, Q9D1E8); Cardiolipin synthase (CMP-forming) (Crls1, Q80ZM8); Glycerol-3-phosphate dehydrogenase [NAD(+)], cytoplasmic (Gpd1, P13707)

## Metabolites
CDP-DG(18:1(11Z)/22:5(7Z,10Z,13Z,16Z,19Z)); CDP-DG(18:1(9Z)/16:0); CL(18:1(11Z)/22:5(7Z,10Z,13Z,16Z,19Z)/18:1(9Z)/16:0); Clupanodonoyl-CoA; Coenzyme A; Cytidine monophosphate; Cytidine triphosphate; Dihydroxyacetone phosphate; Glycerol 3-phosphate; Hydrogen Ion; LPA(18:1(11Z)/0:0); NAD; NADH; PA(18:1(11Z)/22:5(7Z,10Z,13Z,16Z,19Z)); PG(18:1(11Z)/22:5(7Z,10Z,13Z,16Z,19Z)); PGP(18:1(11Z)/22:5(7Z,10Z,13Z,16Z,19Z)); Phosphate; Pyrophosphate; Water; cis-Vaccenoyl-CoA